Pentose phosphate pathway in Eggerthella lenta
Subsystem of 84112.3 (emmamglass/PATHGENN), a genome-scale metabolic model of Eggerthella lenta. It holds 17 reactions and 18 genes.
The model file names no subsystems; reactions are grouped by the subsystem or pathway that their identifiers have in BiGG, VMH, KEGG or MetaCyc, so a group may be only a fragment of its pathway.
Gene identifiers with a prefix, such as ele:Elen_2089, appear to be sequence matches in KEGG and can belong to other species.

- D-Glyceraldehyde + Oxidizedferredoxin + H2O ⇌ Glycerate + Reducedferredoxin + 3 H+ in the cytosol. glyceraldehyde ferredoxin oxidoreductase (EC 1.2.7.5), encoded by ele:Elen_2089 or ele:Elen_2922.
- ATP + Glycerate ⇌ 2-Phospho-D-glycerate + ADP + H+ in the cytosol. ATP:(R)-glycerate 2-phosphotransferase (EC 2.7.1.-, 2.7.1.165, 2.7.1.31), encoded by caer:CSV91_07250.
- Ribose 1-phosphate ⇌ alpha-D-Ribose 5-phosphate in the cytosol. Phosphoglucomutase (EC 5.4.2.2, 5.4.2.7), encoded by glo:Glov_1605 or salx:SALLE_v1c03860.
- D-Xylulose5-phosphate + alpha-D-Ribose 5-phosphate ⇌ Glyceraldehyde3-phosphate + Sedoheptulose7-phosphate in the cytosol. Transketolase (EC 2.2.1.1), encoded by ele:Elen_1998 or ele:Elen_1997.
- Sedoheptulose7-phosphate + Glyceraldehyde3-phosphate ⇌ D-Erythrose4-phosphate + D-fructose-6-phosphate in the cytosol. Transaldolase (EC 2.2.1.2), encoded by ele:Elen_1087.
- D-Xylulose5-phosphate + D-Erythrose4-phosphate ⇌ Glyceraldehyde3-phosphate + 6-O-phosphonato-beta-D-fructofuranose in the cytosol. D-Fructose 6-phosphate:D-glyceraldehyde-3-phosphate glycolaldehyde transferase (EC 2.2.1.1), encoded by ele:Elen_1998 or ele:Elen_1997.
- deoxyribose-5-phosphate ⇌ Acetaldehyde + Glyceraldehyde3-phosphate in the cytosol. 2-Deoxy-D-Ribose-5-Phosphate Acetaldehyde-Lyase (D-Glyceraldehyde-3-Phosphate-Forming) (EC 4.1.2.4), encoded by tid:Thein_0176.
- 6-phospho-D-glucono-1-5-lactone + H2O ⇌ H+ + 6-Phospho-D-gluconate in the cytosol. 6-Phosphogluconolactonase (EC 3.1.1.31), encoded by ele:Elen_2379.
- 6-Phospho-D-gluconate + NADP ⇌ CO2 + D-Ribulose5-phosphate + NADPH in the cytosol. Phosphogluconate Dehydrogenase (Decarboxylating) (EC 1.1.1.351, 1.1.1.44), encoded by snu:SPNA45_01674 or mkr:MKOR_00050.
- ribose-5-phosphate ⇌ D-Ribulose5-phosphate in the cytosol. 5-phosphoribose isomerase (EC 5.3.1.6), encoded by ele:Elen_1034.
- D-Ribulose5-phosphate ⇌ D-Xylulose5-phosphate in the cytosol. Erythrose-4-Phosphate Epimerase (EC 5.1.3.1), encoded by ele:Elen_1346.
- beta-D-Glucose + NADP ⇌ Gluconolactone + NADPH + H+ in the cytosol. beta-D-Glucose:NADP+ 1-oxoreductase (EC 1.1.1.119, 1.1.1.47), encoded by ele:Elen_0360 or blh:BaLi_c26510.
- NAD + beta-D-Glucose ⇌ NADH + H+ + Gluconolactone in the cytosol. beta-D-Glucose:NAD+ 1-oxoreductase (EC 1.1.1.118, 1.1.1.47), encoded by ele:Elen_0360 or blh:BaLi_c26510.
- D-Ribose + ATP ⇌ ADP + H+ + ribose-5-phosphate in the cytosol. Ribokinase (EC 2.7.1.15), encoded by pseh:XF36_05340.
- ATP + ribose-5-phosphate ⇌ AMP + H+ + PRPP in the cytosol. 5-phosphoribose pyrophosphorylase (EC 2.7.6.1), encoded by ele:Elen_2761.
- deoxyribose-1-phosphate ⇌ deoxyribose-5-phosphate in the cytosol. 2-Deoxy-D-ribose 1-phosphate 1,5-phosphomutase (EC 5.4.2.7), no gene assigned.
- deoxyribose-5-phosphate + ADP + H+ ⇌ Thyminose + ATP in the cytosol. Deoxyribokinase (EC 2.7.1.15), encoded by pseh:XF36_05340.